Tyrosine, Tryptophan, and Phenylalanine Metabolism in Bifidobacterium asteroides PRL2011
Subsystem of Bifidobacterium_asteroides_PRL2011GF (mSoraya/microbial_interactions), a genome-scale metabolic model of Bifidobacterium asteroides PRL2011. It holds 20 reactions and 18 genes.
The model file names no subsystems; reactions are grouped by the subsystem or pathway that their identifiers have in BiGG, VMH, KEGG or MetaCyc, so a group may be only a fragment of its pathway.

reaction | equation | compartment | EC | gene rule | PMID
3-deoxy-D-arabino-heptulosonate 7-phosphate synthetase | D-Erythrose 4-phosphate + H2O + Phosphoenolpyruvate -> 2-Dehydro-3-deoxy-D-arabino-heptonate 7-phosphate + Phosphate | cytosol | 2.5.1.54 | WP_015022412.1 or WP_015022413.1 | -
3-dehydroquinate synthase | 2-Dehydro-3-deoxy-D-arabino-heptonate 7-phosphate -> 3-Dehydroquinate + Phosphate | cytosol | 4.2.3.4 | WP_015021907.1 | -
3-dehydroquinate dehydratase, irreversible | 3-Dehydroquinate -> 3-Dehydroshikimate + H2O | cytosol | 4.2.1.10 | WP_015021906.1 | -
Shikimate dehydrogenase | 3-Dehydroshikimate + H+ + NADPH <-> NADP+ + Shikimate | cytosol | 1.1.1.282 | WP_033511196.1 | -
Shikimate kinase | ATP + Shikimate -> ADP + H+ + Shikimate 5-phosphate | cytosol | 2.7.1.71 | - | -
3-phosphoshikimate 1-carboxyvinyltransferase | Phosphoenolpyruvate + Shikimate 5-phosphate <-> 5-O-(1-Carboxyvinyl)-3-phosphoshikimate + Phosphate | cytosol | 2.5.1.19 | WP_033511489.1 | -
Chorismate synthase | 5-O-(1-Carboxyvinyl)-3-phosphoshikimate -> Chorismate + Phosphate | cytosol | 4.2.3.5 | WP_015021908.1 | -
Anthranilate synthase | Chorismate + L-Glutamine -> Anthranilate + L-Glutamate + H+ + Pyruvate | cytosol | 4.1.3.27 | WP_015022601.1 or (WP_015022600.1 and WP_015022601.1) | -
Anthranilate phosphoribosyltransferase | Anthranilate + 5-Phospho-alpha-D-ribose 1-diphosphate -> Diphosphate + N-(5-Phospho-D-ribosyl)anthranilate | cytosol | 2.4.2.18 | WP_015021660.1 or WP_015022601.1 | -
Phosphoribosylanthranilate isomerase (irreversible) | N-(5-Phospho-D-ribosyl)anthranilate -> 1-(2-Carboxyphenylamino)-1-deoxy-D-ribulose 5-phosphate | cytosol | 5.3.1.24 | WP_015021546.1 | -
Indole-3-glycerol-phosphate synthase | 1-(2-Carboxyphenylamino)-1-deoxy-D-ribulose 5-phosphate + H+ -> C'-(3-Indolyl)-glycerol 3-phosphate + CO2 + H2O | cytosol | 4.1.1.48 | - | -
Tryptophan synthase (indoleglycerol phosphate) | C'-(3-Indolyl)-glycerol 3-phosphate + L-Serine -> Glyceraldehyde 3-phosphate + H2O + L-Tryptophan | cytosol | 4.2.1.20 | WP_015021756.1 and WP_015021757.1 | -
Tryptophan synthase (indoleglycerol phosphate) | C'-(3-Indolyl)-glycerol 3-phosphate -> Glyceraldehyde 3-phosphate + Indole | cytosol | 4.2.1.20 | WP_015021756.1 and WP_015021757.1 | -
Tryptophan synthase (indole) | Indole + L-Serine -> H2O + L-Tryptophan | cytosol | 4.2.1.20 | WP_015021756.1 or (WP_015021756.1 and WP_015021757.1) | -
Phenylalanine transaminase | 2-Oxoglutarate + L-Phenylalanine <-> L-Glutamate + Phenylpyruvate | cytosol | 2.6.1.9 | WP_015022686.1 or WP_033510808.1 | -
Tyrosine transaminase | 2-Oxoglutarate + L-Tyrosine <-> 3-(4-Hydroxyphenyl)pyruvate + L-Glutamate | cytosol | 2.6.1.1, 2.6.1.5, 2.6.1.57 | WP_033510808.1 | -
Chorismate mutase | Chorismate -> Prephenate | cytosol | 5.4.99.5 | WP_015021626.1 or WP_033510836.1 | -
Prephenate dehydrogenase | NAD+ + Prephenate -> 3-(4-Hydroxyphenyl)pyruvate + CO2 + NADH | cytosol | 1.3.1.12 | WP_015021627.1 or WP_033510836.1 | -
Prephenate dehydratase | H+ + Prephenate -> CO2 + H2O + Phenylpyruvate | cytosol | 4.2.1.91 | WP_015021626.1 | -
Indole 3 pyruvate decarboxylase | H+ + Indolepyruvate <-> CO2 + Indole 3 acetaldehyde | cytosol | 4.1.1.74 | - | -